Cardiolipin Biosynthesis CL(14:0/16:1(11Z)/18:1(11Z)/24:1(11Z)) (SMP0008257, PW009115)

Organism: Saccharomyces cerevisiae
Category: Metabolic

Summary:
The biosynthesis of cardiolipin (CL) begins in the endoplasmic reticulum. Glycerone phosphate interacts with an NADPH resulting in the release of NADP and glycerol 3-phosphate. Glycerol 3-phosphate reacts with glycerol-3-phosphate O-acyltransferase resulting in the release of 1-acyl-sn-glycerol 3-phosphate (lysophosphatidic acid or LysoPA). The resulting compound reacts with an acyl-CoA via lysophosphatidate acyltransferase, resulting in the release of a phosphatidic acid (PA or 1,2-diacyl-sn-glycerol 3-phosphate). Phosphatidic acid is transported to the mitochondrial outer membrane. Once in, it gets transported into the mitochondrial inner membrane. The phosphatidic acid reacts with cytidine triphosphate through a phosphatidate cytidyltransferase resulting in the release of a CDP-diacylglycerol (CDP-DG). The resulting compound reacts with a glycerol 3-phosphate through a CDP-diacylglycerol-glycerol-3-phosphate 3-phosphatidyltransferase resulting in the release of cytidine monophosphate and phosphatidylglycerophosphate (PGP). PGP reacts with phosphatidylglycerophosphatase GEP4 resulting in the release of phosphatidylglycerol (PG). PG reacts with a CDP-DG through a cardiolipin synthase resulting in the release of CL and cytidine monophosphate. Cardiolipin remodelling begins with the removal of an acyl chain to form 1-monolysocardiolipin (1-MLCL) via the lipase Cld1p. This is followed by the enzyme Taz1p transferring an acyl chain from a phospholipid (e.g. phosphatidylcholine) to reform cardiolipin.

Reactions and transport:
1. Hydrogen Ion + Glycerone phosphate + NADPH => NADP + Glycerol 3-phosphate
2. (2E)-Hexadecenoyl-CoA + Glycerol 3-phosphate => Coenzyme A + 1-palmitoylglycerol 3-phosphate; catalysed by Glycerol-3-phosphate O-acyltransferase (GPT2, SCT1)
3. Palmityl-CoA + 1-palmitoylglycerol 3-phosphate => Coenzyme A + PA(14:0/16:1(11Z)); catalysed by oleoyl-CoA: lysophosphatidate acyltransferase (LOA1, ALE1, TGL4, SLC1, TGL5)
4. Transport: PA(14:0/16:1(11Z)) [Mitochondrial Outer Membrane] => PA(14:0/16:1(11Z)) [Inner Membrane]; transporter: Ups1/Mdm35p heterodimer (UPS1, MDM35)
5. Transport: PA(14:0/16:1(11Z)) [Endoplasmic Reticulum] => PA(14:0/16:1(11Z)) [Mitochondrial Outer Membrane]; transporter: ERMES COMPLEX (MMM1, MDM12, MDM10, MDM34)
6. PA(14:0/16:1(11Z)) + Cytidine triphosphate + Hydrogen Ion => CDP-DG(14:0/16:1(11Z)) + Pyrophosphate; catalysed by Phosphatidate cytidylyltransferase (CDS1, TAM41); EC 2.7.7.41
7. CDP-DG(14:0/16:1(11Z)) + Glycerol 3-phosphate => Cytidine monophosphate + Hydrogen Ion + PGP(14:0/16:1(11Z)); catalysed by CDP-diacylglycerol--glycerol-3-phosphate 3-phosphatidyltransferase (PGS1); EC 2.7.8.5
8. Water + PGP(14:0/16:1(11Z)) => PG(14:0/16:1(11Z)) + Phosphate; catalysed by Phosphatidylglycerophosphatase GEP4, mitochondrial (GEP4); EC 3.1.3.27
9. PG(14:0/16:1(11Z)) + CDP-DG(18:1(11Z)/24:1(11Z)) => Cytidine monophosphate + Hydrogen Ion + CL(14:0/16:1(11Z)/18:1(11Z)/24:1(11Z)); catalysed by Cardiolipin synthase (CMP-forming) (CRD1); EC 2.7.8.41
10. CL(14:0/16:1(11Z)/18:1(11Z)/24:1(11Z)) => CL(14:0/16:1(11Z)/18:1(11Z)/24:1(11Z)) (the change is not specified)
11. CL(14:0/16:1(11Z)/18:1(11Z)/24:1(11Z)) => 1-MLCL(0:0/16:0/16:0/16:0); catalysed by lipase Cldp1 (CENPK1137D_3078)
12. 1-MLCL(0:0/16:0/16:0/16:0) => 2-MLCL(16:0/16:0/16:0/0:0)
13. 2-MLCL(16:0/16:0/16:0/0:0) => 2-MLCL(16:0/16:0/16:0/0:0) (the change is not specified)
14. 2-MLCL(16:0/16:0/16:0/0:0) => CL(14:0/16:1(11Z)/18:1(11Z)/24:1(11Z)); catalysed by transacylase Taz1p (CENPK1137D_1833)

Proteins:
Glycerol-3-phosphate O-acyltransferase 2 (GPT2, P36148); Glycerol-3-phosphate O-acyltransferase 1 (SCT1, P32784); acyl-CoA:lyso-phospholipid acyltransferase (ALE1, Q08548); Probable 1-acyl-sn-glycerol-3-phosphate acyltransferase (SLC1, P33333); Lipase 4 (TGL4, P36165); Lysophosphatidic acid:oleoyl-CoA acyltransferase 1 (LOA1, Q06508); Lipase 5 (TGL5, Q12043); CDP-diacylglycerol--glycerol-3-phosphate 3-phosphatidyltransferase (PGS1, P25578); Phosphatidate cytidylyltransferase, mitochondrial (TAM41, P53230); Phosphatidylglycerophosphatase GEP4, mitochondrial (GEP4, P38812); Protein UPS1, mitochondrial (UPS1, Q05776); Mitochondrial distribution and morphology protein 34 (MDM34, P53083); Phosphatidate cytidylyltransferase (CDS1, P38221); Mitochondrial distribution and morphology protein 35 (MDM35, O60200); Maintenance of mitochondrial morphology protein 1 (MMM1, P41800); Mitochondrial distribution and morphology protein 10 (MDM10, P18409); Mitochondrial distribution and morphology protein 12 (MDM12, Q92328); Cardiolipin synthase (CMP-forming) (CRD1, Q07560); lipase Cldp1 (CENPK1137D_3078, N1P9W4); transacylase Taz1p (CENPK1137D_1833, N1NWI7)

Metabolites:
(2E)-Hexadecenoyl-CoA; 1-MLCL(0:0/16:0/16:0/16:0); 1-palmitoylglycerol 3-phosphate; 2-MLCL(16:0/16:0/16:0/0:0); CDP-DG(14:0/16:1(11Z)); CDP-DG(18:1(11Z)/24:1(11Z)); CL(14:0/16:1(11Z)/18:1(11Z)/24:1(11Z)); Coenzyme A; Cytidine monophosphate; Cytidine triphosphate; Glycerol 3-phosphate; Glycerone phosphate; Hydrogen Ion; NADP; NADPH; PA(14:0/16:1(11Z)); PG(14:0/16:1(11Z)); PGP(14:0/16:1(11Z)); Palmityl-CoA; Phosphate; Pyrophosphate; Water